One subsystem of Path2Models BMID000000141067, a genome-scale metabolic model of Actinoplanes missouriensis (strain ATCC 14538 / DSM 43046 / CBS 188.64 / JCM 3121 / NCIMB 12654 / NBRC 102363 / 431): 3 reactions and 2 genes.
The model assigns no subsystems; reactions are grouped by the KEGG pathway of their KEGG reaction, so a group may be only a fragment of its pathway. Arrows are two-way because the pipeline did not curate directions.

1. D-glycero-beta-D-manno-heptose-7-phosphate aldose-ketose-isomerase, EC 5.3.1.28
   sedoheptulose 7-phosphate(2-) <-> D-glycero-beta-D-manno-heptose 7-phosphate  (intracellular)
   Genes: AMIS_50130

2. R05146, EC 2.3.1.-
   (KDO)2-(lauroyl)-lipid IVA + holo-[acyl-carrier protein] <-> a dodecanoyl-[acp] + (KDO)2-lipid IVA  (intracellular)
   Genes: AMIS_62890

3. D-glycero-alpha-D-manno-heptose 7-phosphate aldose-ketose-isomerase, EC 5.3.1.28
   sedoheptulose 7-phosphate(2-) <-> D-glycero-alpha-D-manno-heptose 7-phosphate  (intracellular)
   Genes: AMIS_50130

Genes: AMIS_50130, AMIS_62890

Subsystem: Lipopolysaccharide biosynthesis